One subsystem of Path2Models BMID000000141869, a genome-scale metabolic model of Desulfurococcus mucosus (strain ATCC 35584 / DSM 2162 / JCM 9187 / O7/1): 1 reaction.
The model assigns no subsystems; reactions are grouped by the KEGG pathway of their KEGG reaction, so a group may be only a fragment of its pathway. Arrows are two-way because the pipeline did not curate directions.

- H2O + D-glyceraldehyde + NAD(+) <=> 2 H(+) + NADH(2-) + D-glycerate in the intracellular. D-Glyceraldehyde:NAD+ oxidoreductase (EC 1.2.1.3), no gene assigned. KEGG R01752.

Subsystem: Glycerolipid metabolism